Path2Models BMID000000142122: genome-scale metabolic model of Desulfurococcus fermentans DSM 16532
Generated automatically from KEGG and MetaCyc with the SuBliMinaL Toolbox for the Path2Models project (PMID 24180668). The file also holds 521 placeholder transport steps without genes, one for each metabolite, which are not listed.

The model has 366 reactions, 984 metabolites and 247 genes. Metabolites by compartment: intracellular 476, extracellular 475, biomass 33.
The model assigns no subsystems; reactions are grouped by the KEGG pathway of their KEGG reaction, so a group may be only a fragment of its pathway. Arrows are two-way because the pipeline did not curate directions.

Subsystems (reactions, genes):
- Purine metabolism: 46, 52
- Glycolysis / Gluconeogenesis: 36, 32
- Pyrimidine metabolism: 34, 36
- Aminoacyl-tRNA biosynthesis: 21, 23
- Methane metabolism: 19, 29
- Pentose phosphate pathway: 17, 16
- Alanine, aspartate and glutamate metabolism: 17, 14
- Pyruvate metabolism: 16, 20
- Amino sugar and nucleotide sugar metabolism: 16, 10
- Citrate cycle (TCA cycle): 16, 19
- Arginine and proline metabolism: 14, 10
- Carbon fixation in photosynthetic organisms: 13, 10
- Glycine, serine and threonine metabolism: 13, 14
- Cysteine and methionine metabolism: 13, 10
- Fructose and mannose metabolism: 11, 7
- Starch and sucrose metabolism: 11, 8
- Carbon fixation pathways in prokaryotes: 10, 29
- Terpenoid backbone biosynthesis: 10, 7
- One carbon pool by folate: 9, 6
- Phenylalanine, tyrosine and tryptophan biosynthesis: 9, 2
- Galactose metabolism: 8, 7
- Fatty acid biosynthesis: 8, 2
- Pantothenate and CoA biosynthesis: 8, 6
- Cyanoamino acid metabolism: 8, 4
- Glyoxylate and dicarboxylate metabolism: 7, 8
- Nitrogen metabolism: 7, 5
- Thiamine metabolism: 7, 6
- Nicotinate and nicotinamide metabolism: 7, 5
- Valine, leucine and isoleucine degradation: 6, 17
- Butanoate metabolism: 6, 14
- Propanoate metabolism: 6, 14
- Glutathione metabolism: 6, 2
- Reactions with no subsystem: 6, 22
- Tyrosine metabolism: 6, 3
- Inositol phosphate metabolism: 5, 3
- Ubiquinone and other terpenoid-quinone biosynthesis: 5, 3
- Selenocompound metabolism: 5, 3
- Biotin metabolism: 5, 4
- beta-Alanine metabolism: 4, 5
- Isoquinoline alkaloid biosynthesis: 4, 2
- Phenylalanine metabolism: 4, 1
- Streptomycin biosynthesis: 4, 4
- Glycerophospholipid metabolism: 4, 3
- Fatty acid degradation: 3, 2
- D-Glutamine and D-glutamate metabolism: 3, 4
- Lysine biosynthesis: 3, 4
- Riboflavin metabolism: 3, 2
- N-Glycan biosynthesis: 3, 4
- Biosynthesis of unsaturated fatty acids: 2, 2
- Synthesis and degradation of ketone bodies: 2, 2
- Lysine degradation: 2, 2
- Sulfur metabolism: 2, 2
- Tropane, piperidine and pyridine alkaloid biosynthesis: 2, 1
- Chloroalkane and chloroalkene degradation: 2, 1
- Naphthalene degradation: 2, 1
- Vitamin B6 metabolism: 2, 4
- Lipoic acid metabolism: 2, 1
- Folate biosynthesis: 2, 7
- Porphyrin and chlorophyll metabolism: 2, 2
- Retinol metabolism: 2, 1
- Glycerolipid metabolism: 2, 1
- Fatty acid elongation: 1, 1
- Benzoate degradation: 1, 1
- Tryptophan metabolism: 1, 1
- Taurine and hypotaurine metabolism: 1, 3
- Betalain biosynthesis: 1, 1
- Novobiocin biosynthesis: 1, 1
- Butirosin and neomycin biosynthesis: 1, 1
- Nitrotoluene degradation: 1, 14
- Arachidonic acid metabolism: 1, 1
- Various types of N-glycan biosynthesis: 1, 1
- Phenylpropanoid biosynthesis: 1, 1

Biomass reaction BIOMASS_REACTION: glycine + L-tyrosine zwitterion + L-aspartate(1-) + L-lysinium(1+) + L-threonine zwitterion + L-isoleucine zwitterion + L-leucine zwitterion + L-valine zwitterion + L-argininium(1+) + L-asparagine zwitterion + glutamate(1-) + L-glutamine zwitterion + L-proline + L-histidine zwitterion + L-alanine zwitterion + L-serine + L-cysteine zwitterion + L-methionine zwitterion + L-phenylalanine + L-tryptophan zwitterion + AMP + GMP(3-) + CMP + UMP(2-) + dAMP + dGMP(2-) + dCMP(2-) + dTMP + glycogen + ATP => ADP + phosphate + biomass